One subsystem of EMBL GEMs Staphylococcus hominis subsp hominis C80, a genome-scale metabolic model of Staphylococcus hominis subsp hominis C80: 5 reactions and 4 genes.
The model file names no subsystems; reactions are grouped by the subsystem or pathway that their identifiers have in BiGG, VMH, KEGG or MetaCyc, so a group may be only a fragment of its pathway.

- ATP + CO2 + Ammonium <=> ADP + Carbamoyl phosphate + 2 H+ in the cytosol. Carbamate kinase (EC 2.7.2.2), encoded by arcC [WP_002454694_1].
- Nicotinamide adenine dinucleotide - reduced + 2 Nitric oxide + 2 O2 => H+ + Nicotinamide adenine dinucleotide + 2 Nitrate in the cytosol. Nitric oxide dioxygenase (EC 1.14.12.17), encoded by EGX58_RS01380 [WP_002448258_1].
- Nicotinamide adenine dinucleotide phosphate - reduced + 2 Nitric oxide + 2 O2 => H+ + Nicotinamide adenine dinucleotide phosphate + 2 Nitrate in the cytosol. Nitric oxide dioxygenase (EC 1.14.12.17), encoded by EGX58_RS01380 [WP_002448258_1].
- 4 H+ + 3 Nicotinamide adenine dinucleotide - reduced + Nitrite => H2O + 3 Nicotinamide adenine dinucleotide + Ammonium hydroxide in the cytosol. Nitrite reductase (NADH), encoded by WP_002454907.1 and WP_080555206.1.
- 4 H+ + 3 Nicotinamide adenine dinucleotide phosphate - reduced + Nitrite => H2O + 3 Nicotinamide adenine dinucleotide phosphate + Ammonium hydroxide in the cytosol. Nitrite reductase (NADPH) (EC 1.7.1.4), encoded by WP_002454907.1 and WP_080555206.1.

Subsystem: Nitrogen metabolism